GCA_006742065.1 (dienerlab/2026_strain_course): 2-oxoisovalerate decarboxylation to isobutanoyl-CoA
Organism: an organism or community that the file does not name
7 reactions and 2 genes.

1. pyruvate:NAD+ 2-oxidoreductase (CoA-acetylating), EC 1.8.1.4
   Pyruvate + NAD + CoA -> CO2 + NADH + Acetyl-CoA  (cytosol)
   Genes: AP019716_1_1462 or AP019716_1_244

2. glycine synthase, EC 1.8.1.4
   NAD + Glycine + Tetrahydrofolate -> CO2 + NH3 + NADH + 5-10-Methylenetetrahydrofolate  (cytosol)
   Genes: AP019716_1_1462

3. Dihydrolipoamide:NAD+ oxidoreductase, EC 1.8.1.4
   NAD + Dihydrolipoamide <-> H+ + NADH + Lipoamide  (cytosol)
   Genes: AP019716_1_1462

4. 2-oxoadipate dehydrogenase complex, EC 1.8.1.4
   H+ + NAD + CoA + 2-Oxoadipate -> CO2 + NADH + Glutaryl-CoA  (cytosol)
   Genes: AP019716_1_1462

5. dihydrolipoylprotein:NAD+ oxidoreductase, EC 1.8.1.4
   NAD + Dihydrolipolprotein <-> H+ + NADH + Lipoylprotein  (cytosol)
   Genes: AP019716_1_1462

6. 2-Oxoglutarate dehydrogenase complex, EC 1.8.1.4
   NAD + 2-Oxoglutarate + CoA -> CO2 + NADH + Succinyl-CoA  (cytosol)
   Genes: AP019716_1_1462

7. enzyme N6-(dihydrolipoyl)lysine:NAD+ oxidoreductase, EC 1.8.1.4
   NAD + Dihydrolipoamide-E <-> H+ + NADH + Enzyme N6-(lipoyl)lysine  (cytosol)
   Genes: AP019716_1_1462

Genes: AP019716_1_1462, AP019716_1_244